Biosynthesis of cofactors - Streptomyces inhibens (part 2 of 2)
KEGG pathway sine01240
Organism: Streptomyces inhibens (Prokaryotes > Bacteria > Actinomycetota > Streptomyces)
The steps and any description are KEGG's general ones. This genome's genes are matched to them by orthology.

[Riboflavin biosynthesis, plants and bacteria, GTP => riboflavin/FMN/FAD (module M00125, partly present)]
9. FMN => FAD. ATP + FMN <=> Diphosphate + FAD (R00161, EC 2.7.7.2). Catalysed by riboflavin kinase / FMN adenylyltransferase: KI385_32155.

[De novo pyrimidine biosynthesis, glutamine (+ PRPP) => UMP (module M00051, partly present)]
1. L-Glutamine => Carbamoyl phosphate. 2 ATP + L-Glutamine + HCO3- + H2O <=> 2 ADP + Orthophosphate + L-Glutamate + Carbamoyl phosphate (R00575, EC 6.3.5.5). Catalysed by carbamoyl-phosphate synthase large subunit: carB (KI385_09475); carbamoyl-phosphate synthase small subunit: carA (KI385_09480).
2. Carbamoyl phosphate => N-Carbamoyl-L-aspartate. Carbamoyl phosphate + L-Aspartate <=> Orthophosphate + N-Carbamoyl-L-aspartate (R01397, EC 2.1.3.2). Catalysed by aspartate carbamoyltransferase catalytic subunit: KI385_09495.
3. N-Carbamoyl-L-aspartate => (S)-Dihydroorotate. (S)-Dihydroorotate + H2O <=> N-Carbamoyl-L-aspartate (R01993, EC 3.5.2.3). Catalysed by dihydroorotase: KI385_09490.
4. (S)-Dihydroorotate => Orotate. (S)-Dihydroorotate + Quinone <=> Orotate + Hydroquinone (R01868, EC 1.3.5.2). Catalysed by dihydroorotate dehydrogenase: KI385_09470.
5. Orotate + 5-Phospho-alpha-D-ribose 1-diphosphate => Orotidine 5'-phosphate. Orotidine 5'-phosphate + Diphosphate <=> Orotate + 5-Phospho-alpha-D-ribose 1-diphosphate (R01870, EC 2.4.2.10). Catalysed by orotate phosphoribosyltransferase: pyrE (KI385_21895).
6. Orotidine 5'-phosphate => UMP. Orotidine 5'-phosphate <=> UMP + CO2 (R00965, EC 4.1.1.23). Catalysed by orotidine-5'-phosphate decarboxylase: pyrF (KI385_09465).

[NAD biosynthesis, tryptophan => quinolinate => NAD (module M00912, partly present)]
1. L-Tryptophan => L-Formylkynurenine. L-Tryptophan + Oxygen <=> L-Formylkynurenine (R00678, EC 1.13.11.11). Catalysed by tryptophan 2,3-dioxygenase: KI385_12265, KI385_21875, KI385_25130.
2. L-Formylkynurenine => L-Kynurenine. Reaction R01959. No gene is listed for this step.
3. L-Kynurenine => 3-Hydroxy-L-kynurenine. Reaction R01960. No gene is listed for this step.
4. 3-Hydroxy-L-kynurenine => 3-Hydroxyanthranilate. 3-Hydroxy-L-kynurenine + H2O <=> 3-Hydroxyanthranilate + L-Alanine (R02668, EC 3.7.1.3). Catalysed by kynureninase: KI385_12270, kynU (KI385_21870).
5. 3-Hydroxyanthranilate => 2-Amino-3-carboxymuconate semialdehyde. Reaction R02665. No gene is listed for this step.
6. 2-Amino-3-carboxymuconate semialdehyde => Quinolinate. Quinolinate + H2O <=> 2-Amino-3-carboxymuconate semialdehyde (R04293). Non-enzymatic.
7. Quinolinate => Nicotinate D-ribonucleotide. Reaction R03348 (nadC), as in step 3 of module M00115.
8. Nicotinate D-ribonucleotide => Deamino-NAD+. Reaction R03005 (nadD), as in step 4 of module M00115.
9. Deamino-NAD+ => NAD+. Reaction R00189 (nadE), as in step 5 of module M00115. Alternatively: Reaction R00257 (KI385_13855), as in step 5 of module M00115.

[Thiamine biosynthesis, prokaryotes, AIR (+ DXP/glycine) => TMP/TPP (module M00895, partly present)]
1. Sulfur-carrier protein => Adenylyl-[sulfur-carrier protein]. Reaction R07459. No gene is listed for this step.
2. Adenylyl-[sulfur-carrier protein] => Thiocarboxy-[sulfur-carrier protein]. Reaction R07461. No gene is listed for this step.
3. New starting compound: Glycine => Iminoglycine. Glycine + Oxygen <=> Iminoglycine + Hydrogen peroxide (R07463, EC 1.4.3.19). Catalysed by glycine oxidase: thiO (KI385_13170).
4. 1-Deoxy-D-xylulose 5-phosphate + Iminoglycine + Thiocarboxy-[sulfur-carrier protein] => 2-[(2R,5Z)-2-Carboxy-4-methylthiazol-5(2H)-ylidene]ethyl phosphate. 1-Deoxy-D-xylulose 5-phosphate + Iminoglycine + Thiocarboxy-[sulfur-carrier protein] <=> 2-[(2R,5Z)-2-Carboxy-4-methylthiazol-5(2H)-ylidene]ethyl phosphate + Sulfur-carrier protein + 2 H2O (R10247, EC 2.8.1.10). Catalysed by thiazole synthase: KI385_13180.
5. 2-[(2R,5Z)-2-Carboxy-4-methylthiazol-5(2H)-ylidene]ethyl phosphate => 2-(2-Carboxy-4-methylthiazol-5-yl)ethyl phosphate. Reaction R09977. No gene is listed for this step.
6. New starting compound: Aminoimidazole ribotide => 4-Amino-2-methyl-5-(phosphooxymethyl)pyrimidine. Aminoimidazole ribotide + S-Adenosyl-L-methionine <=> 4-Amino-2-methyl-5-(phosphooxymethyl)pyrimidine + 5'-Deoxyadenosine + L-Methionine + Formate + CO (R03472, EC 4.1.99.17). Catalysed by phosphomethylpyrimidine synthase: thiC (KI385_23565).
7. 4-Amino-2-methyl-5-(phosphooxymethyl)pyrimidine => 4-Amino-5-hydroxymethyl-2-methylpyrimidine diphosphate. ATP + 4-Amino-2-methyl-5-(phosphooxymethyl)pyrimidine <=> ADP + 4-Amino-5-hydroxymethyl-2-methylpyrimidine diphosphate (R04509, EC 2.7.4.7). Catalysed by hydroxymethylpyrimidine/phosphomethylpyrimidine kinase: thiD (KI385_31605).
8. 4-Amino-5-hydroxymethyl-2-methylpyrimidine diphosphate + 2-(2-Carboxy-4-methylthiazol-5-yl)ethyl phosphate => Thiamin monophosphate. 4-Amino-5-hydroxymethyl-2-methylpyrimidine diphosphate + 2-(2-Carboxy-4-methylthiazol-5-yl)ethyl phosphate <=> Thiamin monophosphate + Diphosphate + CO2 (R10712, EC 2.5.1.3). Catalysed by thiamine-phosphate pyrophosphorylase: thiE (KI385_13155).
9. Thiamin monophosphate => Thiamin diphosphate. ATP + Thiamin monophosphate <=> ADP + Thiamin diphosphate (R00617, EC 2.7.4.16). Catalysed by thiamine-monophosphate kinase: KI385_31600.

[Ubiquinone biosynthesis, prokaryotes, chorismate (+ polyprenyl-PP) => ubiquinol (module M00117, partly present)]
1. Chorismate <=> 4-Hydroxybenzoate. Reaction R01302. No gene is listed for this step.
2. 4-Hydroxybenzoate + all-trans-Polyprenyl diphosphate => 4-Hydroxy-3-polyprenylbenzoate. all-trans-Polyprenyl diphosphate + 4-Hydroxybenzoate <=> 4-Hydroxy-3-polyprenylbenzoate + Diphosphate (R05000, EC 2.5.1.39). Catalysed by 4-hydroxybenzoate polyprenyltransferase: KI385_21085.
3. 4-Hydroxy-3-polyprenylbenzoate => 2-Polyprenylphenol. 2-Polyprenylphenol + CO2 <=> 4-Hydroxy-3-polyprenylbenzoate (R04985, EC 4.1.1.98). Catalysed by 4-hydroxy-3-polyprenylbenzoate decarboxylase: KI385_21090; flavin prenyltransferase: KI385_21070.
4. 2-Polyprenylphenol => 2-Polyprenyl-6-hydroxyphenol. Reaction R08768. No gene is listed for this step.
5. 2-Polyprenyl-6-hydroxyphenol => 2-Polyprenyl-6-methoxyphenol. 2-Polyprenyl-6-hydroxyphenol + S-Adenosyl-L-methionine <=> 2-Polyprenyl-6-methoxyphenol + S-Adenosyl-L-homocysteine (R08769, EC 2.1.1.222). Catalysed by 2-polyprenyl-6-hydroxyphenyl methylase / 3-demethylubiquinone-9 3-methyltransferase: KI385_06545.
6. 2-Polyprenyl-6-methoxyphenol => 2-Methoxy-6-all-trans-polyprenyl-1,4-benzoquinol. Reaction R12658. No gene is listed for this step.
7. 2-Methoxy-6-all-trans-polyprenyl-1,4-benzoquinol => 5-Methoxy-2-methyl-3-(all-trans-polyprenyl)benzene-1,4-diol. S-Adenosyl-L-methionine + 2-Methoxy-6-all-trans-polyprenyl-1,4-benzoquinol <=> S-Adenosyl-L-homocysteine + 5-Methoxy-2-methyl-3-(all-trans-polyprenyl)benzene-1,4-diol (R09737, EC 2.1.1.201). Catalysed by demethylmenaquinone methyltransferase / 2-methoxy-6-polyprenyl-1,4-benzoquinol methylase: KI385_20955.
8. 5-Methoxy-2-methyl-3-(all-trans-polyprenyl)benzene-1,4-diol => 3-Demethylubiquinol. Reaction R12067. No gene is listed for this step.
9. 3-Demethylubiquinol => Ubiquinol. S-Adenosyl-L-methionine + 3-Demethylubiquinol <=> S-Adenosyl-L-homocysteine + Ubiquinol (R12657, EC 2.1.1.64). Catalysed by 2-polyprenyl-6-hydroxyphenyl methylase / 3-demethylubiquinone-9 3-methyltransferase: KI385_06545.

[Pantothenate biosynthesis, valine/L-aspartate => pantothenate (module M00119, partly present)]
1. L-Valine <=> 3-Methyl-2-oxobutanoic acid. L-Valine + 2-Oxoglutarate <=> 3-Methyl-2-oxobutanoic acid + L-Glutamate (R01214, EC 2.6.1.42). Catalysed by branched-chain amino acid aminotransferase: KI385_09800, KI385_31370.
2. 3-Methyl-2-oxobutanoic acid => 2-Dehydropantoate. 5,10-Methylenetetrahydrofolate + 3-Methyl-2-oxobutanoic acid + H2O <=> Tetrahydrofolate + 2-Dehydropantoate (R01226, EC 2.1.2.11). Catalysed by 3-methyl-2-oxobutanoate hydroxymethyltransferase: panB (KI385_13880).
3. 2-Dehydropantoate => (R)-Pantoate. (R)-Pantoate + NADP+ <=> 2-Dehydropantoate + NADPH + H+ (R02472, EC 1.1.1.169). Catalysed by 2-dehydropantoate 2-reductase: KI385_16995.
4. New starting compound: L-Aspartate => beta-Alanine. Reaction R00489. No gene is listed for this step.
5. (R)-Pantoate + beta-Alanine => Pantothenate. ATP + (R)-Pantoate + beta-Alanine <=> AMP + Diphosphate + Pantothenate (R02473, EC 6.3.2.1). Catalysed by pantoate--beta-alanine ligase: panC (KI385_25900).

[Molybdenum cofactor biosynthesis, GTP => molybdenum cofactor (module M00880, partly present)]
1. GTP => (8S)-3',8-Cyclo-7,8-dihydroguanosine 5'-triphosphate. GTP + S-Adenosyl-L-methionine + Reduced acceptor <=> (8S)-3',8-Cyclo-7,8-dihydroguanosine 5'-triphosphate + 5'-Deoxyadenosine + L-Methionine + Acceptor (R09394, EC 4.1.99.22). Catalysed by GTP 3',8-cyclase: KI385_10765, moaA (KI385_11705).
2. (8S)-3',8-Cyclo-7,8-dihydroguanosine 5'-triphosphate => Precursor Z. (8S)-3',8-Cyclo-7,8-dihydroguanosine 5'-triphosphate + H2O <=> Precursor Z + Diphosphate (R11372, EC 4.6.1.17). Catalysed by cyclic pyranopterin monophosphate synthase: moaC (KI385_19330).
3. Precursor Z => Molybdopterin. Precursor Z + 2 Thiocarboxy-[sulfur-carrier protein] <=> Molybdopterin + 2 Sulfur-carrier protein (R09395, EC 2.8.1.12). Catalysed by molybdopterin synthase catalytic subunit: KI385_29720.
4. Molybdopterin => Adenylated molybdopterin. Reaction R09726. No gene is listed for this step.
5. Adenylated molybdopterin => Molybdoenzyme molybdenum cofactor. Adenylated molybdopterin + Molybdate <=> Molybdoenzyme molybdenum cofactor + AMP + H2O (R09735, EC 2.10.1.1). Catalysed by molybdopterin molybdotransferase: KI385_19335, KI385_22945.

[C1-unit interconversion, prokaryotes (module M00140, partly present)]
1. Tetrahydrofolate => 5,10-Methylenetetrahydrofolate. 5,10-Methylenetetrahydrofolate + Glycine + H2O <=> Tetrahydrofolate + L-Serine (R00945, EC 2.1.2.1). Catalysed by glycine hydroxymethyltransferase: KI385_05990, KI385_28105, KI385_30455, KI385_31005.
2. 5,10-Methylenetetrahydrofolate <=> 5,10-Methenyltetrahydrofolate. 5,10-Methylenetetrahydrofolate + NADP+ <=> 5,10-Methenyltetrahydrofolate + NADPH (R01220, EC 1.5.1.5). Catalysed by methylenetetrahydrofolate dehydrogenase (NADP+) / methenyltetrahydrofolate cyclohydrolase: KI385_06005, KI385_27920.
3. 5,10-Methenyltetrahydrofolate <=> 10-Formyltetrahydrofolate. 5,10-Methenyltetrahydrofolate + H2O <=> 10-Formyltetrahydrofolate + H+ (R01655, EC 3.5.4.9). Catalysed by methylenetetrahydrofolate dehydrogenase (NADP+) / methenyltetrahydrofolate cyclohydrolase: KI385_06005, KI385_27920.
4. 10-Formyltetrahydrofolate => Tetrahydrofolate. Reaction R00943. No gene is listed for this step.

[Further reactions]
- Malonyl-[acp] methyl ester => 3-Ketoglutaryl-[acp] methyl ester. Malonyl-[acp] methyl ester + Malonyl-[acyl-carrier protein] <=> 3-Ketoglutaryl-[acp] methyl ester + CO2 + Acyl-carrier protein (R10115, EC 2.3.1.179). Catalysed by 3-oxoacyl-[acyl-carrier-protein] synthase II: KI385_15165, KI385_22505, KI385_26265, KI385_26275.
- 3-Ketoglutaryl-[acp] methyl ester => 3-Hydroxyglutaryl-[acp] methyl ester. 3-Ketoglutaryl-[acp] methyl ester + NADPH + H+ <=> 3-Hydroxyglutaryl-[acp] methyl ester + NADP+ (R10116, EC 1.1.1.100). Catalysed by 3-oxoacyl-[acyl-carrier protein] reductase: KI385_04700, fabG (KI385_06605), KI385_10435, fabG (KI385_11670), KI385_11800, KI385_12275, KI385_26290, KI385_29920, KI385_32395, KI385_33330, KI385_34350, KI385_35145, KI385_35630, KI385_39605, KI385_40055.
- Glutaryl-[acp] methyl ester => 3-Ketopimeloyl-[acp] methyl ester. Glutaryl-[acp] methyl ester + Malonyl-[acyl-carrier protein] <=> 3-Ketopimeloyl-[acp] methyl ester + CO2 + Acyl-carrier protein (R10119, EC 2.3.1.179). Catalysed by 3-oxoacyl-[acyl-carrier-protein] synthase II: KI385_15165, KI385_22505, KI385_26265, KI385_26275.
- 3-Ketopimeloyl-[acp] methyl ester => 3-Hydroxypimeloyl-[acp] methyl ester. 3-Ketopimeloyl-[acp] methyl ester + NADPH + H+ <=> 3-Hydroxypimeloyl-[acp] methyl ester + NADP+ (R10120, EC 1.1.1.100). Catalysed by 3-oxoacyl-[acyl-carrier protein] reductase: KI385_04700, fabG, KI385_10435, KI385_11800, KI385_12275, KI385_26290, KI385_29920, KI385_32395, KI385_33330, KI385_34350, KI385_35145, KI385_35630, KI385_39605, KI385_40055.
- Demethylmenaquinol => Menaquinol. Demethylmenaquinol + S-Adenosyl-L-methionine <=> Menaquinol + S-Adenosyl-L-homocysteine (R09736, EC 2.1.1.163). Catalysed by demethylmenaquinone methyltransferase / 2-methoxy-6-polyprenyl-1,4-benzoquinol methylase: KI385_20955.
- D-Fructose 6-phosphate => D-Mannose 6-phosphate. D-Mannose 6-phosphate <=> D-Fructose 6-phosphate (R00772, EC 5.3.1.8). Catalysed by mannose-6-phosphate isomerase: manA (KI385_18410).
- D-Mannose 1-phosphate => GDP-mannose. GTP + D-Mannose 1-phosphate <=> Diphosphate + GDP-mannose (R00885, EC 2.7.7.13). Catalysed by mannose-1-phosphate guanylyltransferase: KI385_18475.
- Glycine => 5-Aminolevulinate. Succinyl-CoA + Glycine <=> 5-Aminolevulinate + CoA + CO2 (R00830, EC 2.3.1.37). Catalysed by 5-aminolevulinate synthase: hemA (KI385_38420).
- 7,8-Dihydroneopterin => 6-(Hydroxymethyl)-7,8-dihydropterin. 7,8-Dihydroneopterin <=> Glycolaldehyde + 6-(Hydroxymethyl)-7,8-dihydropterin (R03504, EC 4.1.2.25). Catalysed by 7,8-dihydroneopterin aldolase/epimerase/oxygenase: folB (KI385_25765).
- 6-(Hydroxymethyl)-7,8-dihydropterin => Dihydropteroate. 6-(Hydroxymethyl)-7,8-dihydropterin + 4-Aminobenzoate <=> Dihydropteroate + H2O (R03066, EC 2.5.1.15). Catalysed by dihydropteroate synthase: folP (KI385_25755).
- 6-Hydroxymethyl-7,8-dihydropterin diphosphate => Dihydropteroate. 6-Hydroxymethyl-7,8-dihydropterin diphosphate + 4-Aminobenzoate <=> Diphosphate + Dihydropteroate (R03067, EC 2.5.1.15). Catalysed by dihydropteroate synthase: folP.
- Dihydropteroate => Dihydrofolate. ATP + Dihydropteroate + L-Glutamate <=> ADP + Orthophosphate + Dihydrofolate (R02237, EC 6.3.2.12, 6.3.2.17). Catalysed by dihydrofolate synthase / folylpolyglutamate synthase: KI385_16395.
- D-Glucose 1-phosphate => UDP-glucose. UTP + D-Glucose 1-phosphate <=> Diphosphate + UDP-glucose (R00289, EC 2.7.7.9). Catalysed by UTP--glucose-1-phosphate uridylyltransferase: galU (KI385_19340).
- UDP-glucose => UDP-glucuronate. UDP-glucose + H2O + 2 NAD+ <=> UDP-glucuronate + 2 NADH + 2 H+ (R00286, EC 1.1.1.22). Catalysed by UDPglucose 6-dehydrogenase: KI385_18540.
- L-Gulonate => L-Gulono-1,4-lactone. L-Gulono-1,4-lactone + H2O <=> L-Gulonate (R02933, EC 3.1.1.17). Catalysed by gluconolactonase: KI385_00415.
- 2-Oxo-3-hydroxy-4-phosphobutanoate <=> O-Phospho-4-hydroxy-L-threonine. O-Phospho-4-hydroxy-L-threonine + 2-Oxoglutarate <=> 2-Oxo-3-hydroxy-4-phosphobutanoate + L-Glutamate (R05085, EC 2.6.1.52). Catalysed by phosphoserine aminotransferase: serC (KI385_27355).
- Pyridoxine phosphate => Pyridoxal phosphate. Pyridoxine phosphate + Oxygen <=> Hydrogen peroxide + Pyridoxal phosphate (R00278, EC 1.4.3.5). Catalysed by pyridoxamine 5'-phosphate oxidase: KI385_20000, pdxH (KI385_27450).
- (2S)-2-Phospholactate => (2S)-Lactyl-2-diphospho-5'-guanosine. (2S)-2-Phospholactate + GTP <=> (2S)-Lactyl-2-diphospho-5'-guanosine + Diphosphate (R09397, EC 2.7.7.68). Catalysed by 2-phospho-L-lactate/phosphoenolpyruvate guanylyltransferase: cofC (KI385_31570).
- (2S)-Lactyl-2-diphospho-5'-guanosine + 7,8-Didemethyl-8-hydroxy-5-deazariboflavin => Coenzyme F420-0. 7,8-Didemethyl-8-hydroxy-5-deazariboflavin + (2S)-Lactyl-2-diphospho-5'-guanosine <=> Coenzyme F420-0 + GMP (R09398, EC 2.7.8.28). Catalysed by LPPG:FO 2-phospho-L-lactate transferase: cofD (KI385_18460).
- 3-Sulfopyruvate => Sulfoacetaldehyde. 3-Sulfopyruvate <=> Sulfoacetaldehyde + CO2 (R05774, EC 4.1.1.79). Catalysed by sulfopyruvate decarboxylase subunit alpha: KI385_38575; sulfopyruvate decarboxylase subunit beta: KI385_38580.
- 3-Aminopropanal => beta-Alanine. 3-Aminopropanal + NAD+ + H2O <=> beta-Alanine + NADH + H+ (R00904, EC 1.2.1.3). Catalysed by aldehyde dehydrogenase (NAD+): KI385_10860, KI385_14685, KI385_25615, KI385_28440, KI385_35985.
- 8-Amino-7-(carboxyamino)nonanoate => Dethiobiotin. 8-Amino-7-(carboxyamino)nonanoate + ATP <=> Dethiobiotin + ADP + Orthophosphate (R12934, EC 6.3.3.3). Catalysed by dethiobiotin synthetase: bioD.
- L-Glutamate => gamma-L-Glutamyl-L-cysteine. ATP + L-Glutamate + L-Cysteine <=> ADP + Orthophosphate + gamma-L-Glutamyl-L-cysteine (R00894, EC 6.3.2.2). Catalysed by glutamate---cysteine ligase: egtA (KI385_37425).
- D-Ribose 5-phosphate + D-Glyceraldehyde 3-phosphate + L-Glutamine => Pyridoxal phosphate. D-Ribose 5-phosphate + D-Glyceraldehyde 3-phosphate + L-Glutamine <=> Pyridoxal phosphate + L-Glutamate + 3 H2O + Orthophosphate (R10089, EC 4.3.3.6). Catalysed by pyridoxal 5'-phosphate synthase pdxS subunit: pdxS (KI385_09675); pyridoxal 5'-phosphate synthase pdxT subunit: pdxT (KI385_09670).
- 7,8-Dihydroneopterin 3'-triphosphate => 7,8-Dihydroneopterin. 7,8-Dihydroneopterin 3'-triphosphate + 3 H2O <=> 7,8-Dihydroneopterin + 3 Orthophosphate (R04620, EC 3.1.3.1). Catalysed by alkaline phosphatase D: KI385_12960, KI385_14045, KI385_39630.
- Chorismate => 4-Amino-4-deoxychorismate. Chorismate + L-Glutamine <=> 4-Amino-4-deoxychorismate + L-Glutamate (R01716, EC 2.6.1.85). Catalysed by para-aminobenzoate synthetase component II: KI385_23125; para-aminobenzoate synthetase component I: KI385_09805; para-aminobenzoate synthetase: pabB (KI385_24425), pabB (KI385_35090).
- Phylloquinone => Phylloquinol. Phylloquinone + NADH + H+ <=> Phylloquinol + NAD+ (R03816, EC 1.6.5.2). Catalysed by NAD(P)H dehydrogenase (quinone): KI385_24100, KI385_34475; NAD(P)H dehydrogenase (quinone): KI385_01775, wrbA (KI385_25635), KI385_31665; NAD(P)H dehydrogenase (quinone): KI385_00485, KI385_20785.
- Heme => Heme O. Heme + H2O + trans,trans-Farnesyl diphosphate <=> Heme O + Diphosphate (R07411, EC 2.5.1.141). Catalysed by heme o synthase: KI385_12180.
- Heme O => Heme A. Heme O + H2O + 2 Acceptor <=> Heme A + 2 Reduced acceptor (R07412, EC 1.17.99.9). Catalysed by heme a synthase: KI385_12165.
- GTP => 7,8-Dihydroneopterin 3'-triphosphate. GTP + H2O <=> 7,8-Dihydroneopterin 3'-triphosphate + Formate (R00424, EC 3.5.4.16). Catalysed by GTP cyclohydrolase IA: KI385_04795, KI385_04860, folE (KI385_25740).
- 7,8-Dihydroneopterin 3'-triphosphate => 6-Pyruvoyltetrahydropterin. 7,8-Dihydroneopterin 3'-triphosphate <=> 6-Pyruvoyltetrahydropterin + Triphosphate (R04286, EC 4.2.3.12). Catalysed by 6-pyruvoyltetrahydropterin/6-carboxytetrahydropterin synthase: KI385_04790.
- 4-Methyl-5-(2-phosphooxyethyl)thiazole + 4-Amino-5-hydroxymethyl-2-methylpyrimidine diphosphate => Thiamin monophosphate. 4-Amino-5-hydroxymethyl-2-methylpyrimidine diphosphate + 4-Methyl-5-(2-phosphooxyethyl)thiazole <=> Diphosphate + Thiamin monophosphate (R03223, EC 2.5.1.3). Catalysed by thiamine-phosphate pyrophosphorylase: thiE.
- Menaquinone => Menaquinol. Menaquinone + H+ + NADH <=> Menaquinol + NAD+ (R02964, EC 1.6.5.2). Catalysed by NAD(P)H dehydrogenase (quinone): KI385_24100, KI385_34475; NAD(P)H dehydrogenase (quinone): KI385_01775, wrbA, KI385_31665; NAD(P)H dehydrogenase (quinone): KI385_00485, KI385_20785.
- NAD+ => NADP+. ATP + NAD+ <=> ADP + NADP+ (R00104, EC 2.7.1.23). Catalysed by NAD+ kinase: KI385_00495, KI385_11445.
- Tetrahydrofolate <=> THF-L-glutamate. ATP + Tetrahydrofolate + L-Glutamate <=> ADP + Orthophosphate + THF-L-glutamate (R00942, EC 6.3.2.17). Catalysed by dihydrofolate synthase / folylpolyglutamate synthase: KI385_16395.
- 4-Amino-5-hydroxymethyl-2-methylpyrimidine => 4-Amino-2-methyl-5-(phosphooxymethyl)pyrimidine. ATP + 4-Amino-5-hydroxymethyl-2-methylpyrimidine <=> ADP + 4-Amino-2-methyl-5-(phosphooxymethyl)pyrimidine (R03471, EC 2.7.1.49). Catalysed by hydroxymethylpyrimidine/phosphomethylpyrimidine kinase: thiD.
- Enzyme N6-(dihydrolipoyl)lysine <=> Enzyme N6-(lipoyl)lysine. Enzyme N6-(dihydrolipoyl)lysine + NAD+ <=> Enzyme N6-(lipoyl)lysine + NADH + H+ (R07618, EC 1.8.1.4). Catalysed by dihydrolipoyl dehydrogenase: lpdA (KI385_13505), lpdA (KI385_34295).
- L-Methionine => S-Adenosyl-L-methionine. Orthophosphate + Diphosphate + S-Adenosyl-L-methionine <=> ATP + L-Methionine + H2O (R00177, EC 2.5.1.6). Catalysed by S-adenosylmethionine synthetase: metK (KI385_09440), metK (KI385_35115).
- Nicotinamide => Nicotinate. Nicotinamide + H2O <=> Nicotinate + Ammonia (R01268, EC 3.5.1.19). Catalysed by nicotinamidase/pyrazinamidase: KI385_17865.
- Nicotinate => Nicotinate D-ribonucleotide. Nicotinate D-ribonucleotide + Diphosphate + ADP + Orthophosphate <=> Nicotinate + 5-Phospho-alpha-D-ribose 1-diphosphate + ATP + H2O + H+ (R01724, EC 6.3.4.21). Catalysed by nicotinate phosphoribosyltransferase: KI385_05585, KI385_17860.
- Cob(I)alamin => Cobamide coenzyme. ATP + Cob(I)alamin <=> Triphosphate + Cobamide coenzyme (R01492, EC 2.5.1.17). Catalysed by cob(I)alamin adenosyltransferase: KI385_30530; cob(I)alamin adenosyltransferase: cobO.
- 3-(4-Hydroxyphenyl)pyruvate => Homogentisate. 3-(4-Hydroxyphenyl)pyruvate + Oxygen <=> Homogentisate + CO2 (R02521, EC 1.13.11.27). Catalysed by 4-hydroxyphenylpyruvate dioxygenase: hppD (KI385_17920).
- L-Cysteine => [Enzyme]-S-sulfanylcysteine. [Enzyme]-cysteine + L-Cysteine <=> [Enzyme]-S-sulfanylcysteine + L-Alanine (R07460, EC 2.8.1.7). Catalysed by cysteine desulfurase: KI385_13395, KI385_31110.
- Octanoic acid => [Lipoyl-carrier protein E2]-N6-octanoyl-L-lysine. ATP + Octanoic acid + Lipoyl-carrier protein E2 <=> [Lipoyl-carrier protein E2]-N6-octanoyl-L-lysine + AMP + Diphosphate (R12429, EC 6.3.1.20). Catalysed by lipoate---protein ligase: KI385_35705.
- THF-polyglutamate <=> THF-polyglutamate. ATP + THF-polyglutamate(n) + L-Glutamate <=> ADP + Orthophosphate + THF-polyglutamate(n+1) (R04241, EC 6.3.2.17). Catalysed by dihydrofolate synthase / folylpolyglutamate synthase: KI385_16395.

[Other genes on the map]
- folK (KI385_25770): 2-amino-4-hydroxy-6-hydroxymethyldihydropteridine diphosphokinase [K00950; EC 2.7.6.3]

[Modules complete in this genome]
- Adenine ribonucleotide biosynthesis, IMP => ADP,ATP (M00049)
- Pyrimidine ribonucleotide biosynthesis, UMP => UDP/UTP,CDP/CTP (M00052)
- NAD biosynthesis, aspartate => quinolinate => NAD (M00115)
- Coenzyme A biosynthesis, pantothenate => CoA (M00120)
- Heme biosynthesis, plants and bacteria, glutamate => heme (M00121)
- Cobalamin biosynthesis, cobyrinate a,c-diamide => cobalamin (M00122)
- Biotin biosynthesis, pimeloyl-ACP/CoA => biotin (M00123)
- Siroheme biosynthesis, glutamyl-tRNA => siroheme (M00846)
- Lipoic acid biosynthesis, plants and bacteria, octanoyl-ACP => dihydrolipoyl-E2/H (M00881)
- Heme biosynthesis, bacteria, glutamyl-tRNA => coproporphyrin III => heme (M00926)
- Pyridoxal phosphate biosynthesis, R5P + glyceraldehyde-3P + glutamine => pyridoxal-P (M00916)
- Menaquinone biosynthesis, futalosine pathway (M00930)
